iCN718 strain model 470.2669: Methionine metabolism
Organism: Acinetobacter baumannii strain 470.2669
11 reactions and 11 genes.

- L-Cystathionine + H2O -> L-Homocysteine + Ammonium + Pyruvate in the cytosol. Cystathionine b-lyase (EC 4.4.1.8), encoded by ABAYE0405.
- 5-Methyltetrahydrofolate + L-Homocysteine <-> H+ + L-Methionine + 5,6,7,8-Tetrahydrofolate in the cytosol. Methionine synthase (EC 2.1.1.13), encoded by ABAYE2822.
- ATP C10H12N5O13P3 + L-Methionine + TRNA(Met) -> AMP C10H12N5O7P + L-Methionyl-tRNA (Met) + Diphosphate in the cytosol. Methionyl-tRNA synthetase (EC 6.1.1.10), encoded by metG.
- 10-Formyltetrahydrofolate + L-Methionyl-tRNA (Met) -> N-Formylmethionyl-tRNA + H+ + 5,6,7,8-Tetrahydrofolate in the cytosol. Methionyl-tRNA formyltransferase (EC 2.1.2.9), encoded by ABAYE0022.
- ATP C10H12N5O13P3 + H2O + L-Methionine -> S-Adenosyl-L-methionine + Phosphate + Diphosphate in the cytosol. Methionine adenosyltransferase (EC 2.5.1.6), encoded by ABAYE2118.
- H+ + L-Homocysteine + 5 Methyltetrahydropteroyltri L glutamate C25H36N8O12 <-> Tetrahydropteroyltri L glutamate C24H34N8O12 + L-Methionine in the cytosol. MS_1, encoded by glyA.
- Hydrogen sulfide + O-Succinyl-L-homoserine <-> L-Homocysteine + Succinate in the cytosol. O succinylhomoserine lyase  H2S (EC 2.5.1.-, 2.5.1.48), encoded by ABAYE1970.
- O Acetyl L homoserine C6H11NO4 + Hydrogen sulfide <-> Acetate + L-Homocysteine in the cytosol. O-aceytlhomoserine thiol lyase, encoded by ABAYE0264.
- O Acetyl L homoserine C6H11NO4 + Reduced thioredoxin + Thiosulfate <-> Acetate + H+ + L-Homocysteine + Sulfite + Oxidized thioredoxin in the cytosol. HCYSS2, encoded by ABAYE0264.
- S-Adenosyl-L-homocysteine + H2O <-> Adenine + S-Ribosyl-L-homocysteine in the cytosol. S-adenosylhomocysteine nucleosidase (EC 3.2.2.9), encoded by ABAYE3028 or ABAYE3846.
- Acetyl-CoA + L-Homoserine <-> O Acetyl L homoserine C6H11NO4 + CoA in the cytosol. Homoserine O trans acetylase (EC 2.3.1.31), encoded by ABAYE3293.

Genes: ABAYE0405, ABAYE2822, metG, ABAYE0022, ABAYE2118, ABAYE3028, ABAYE3846, ABAYE3293, ABAYE1970, ABAYE0264, glyA